One subsystem of YL58 (AGStecher/OMM12-Resource), a genome-scale metabolic model of Blautia producta: 5 reactions and 6 genes.

1. Glycolate:NAD+ oxidoreductase, EC 1.1.1.29
   NAD + Glycolate => H+ + Glyoxalate + NADH  (cytosol)
   Genes: QQQ94090_1 or QQQ95280_1
   KEGG R00717; MetaNetX MNXR100331

2. D-Glycerate:NAD+ 2-oxidoreductase, EC 1.1.1.81
   NAD + Glycerate <=> H+ + NADH + Hydroxypyruvate  (cytosol)
   Genes: QQQ94090_1 or QQQ95280_1
   KEGG R01388; MetaNetX MNXR100325

3. 2-dehydro-3-deoxy-L-pentonate glycolaldehyde-lyase (pyruvate-forming), EC 4.1.2.28
   2-Dehydro-3-deoxy-L-pentonate <=> Pyruvate + Glycolaldehyde  (cytosol)
   Genes: QQQ91492_1
   KEGG R01784; MetaNetX MNXR107169

4. 2-dehydro-3-deoxy-D-pentonate glycolaldehyde-lyase (pyruvate-forming), EC 4.1.2.28
   2-Dehydro-3-deoxy-D-xylonate <=> Pyruvate + Glycolaldehyde  (cytosol)
   Genes: QQQ91492_1
   KEGG R01782; MetaNetX MNXR107168

5. D-Xylonate hydro-lyase, EC 4.2.1.82
   D-Xylonate => H2O + 2-Dehydro-3-deoxy-D-xylonate  (cytosol)
   Genes: QQQ91221_1 or QQQ91482_1 or QQQ92585_1
   KEGG R02429; MetaNetX MNXR107501

Subsystem: D-xylose degradation IV